One subsystem of MegaModel for ASV00074;seqs=453649;samples=728 from 1 members (ModelSEED/MicrobiomeNotebooks), a genome-scale metabolic model of Lachnospiraceae bacterium 5_1_63FAA: 73 reactions and 83 genes.
The model file names no subsystems; reactions are grouped by the subsystem or pathway that their identifiers have in BiGG, VMH, KEGG or MetaCyc, so a group may be only a fragment of its pathway.

1. acyl-carrier protein synthase, EC 2.7.8.7
   apoprotein + CoA => adenosine 3,5-bismonophosphate(4-) + acyl carrier protein + H+  (cytosol)
   Genes: 658089.3.peg.2769

2. 4-amino-4-deoxychorismate synthase, EC 2.6.1.85
   chorismate + L-glutamine => 4-amino-4-deoxychorismate + L-glutamate  (cytosol)
   Genes: 658089.3.16_21.peg or 658089.3.17_22.peg or 658089.3.18_22.peg

3. 4-aminobenzoate synthase, EC 4.1.3.38
   4-amino-4-deoxychorismate => 4-Aminobenzoate + H+ + Pyruvate  (cytosol)
   Genes: 658089.3.19.peg

4. dihydropteroate synthase, EC 2.5.1.15
   6-hydroxymethyl-dihydropterin pyrophosphate + 4-Aminobenzoate => Dihydropteroate + Diphosphate  (cytosol)
   Genes: 658089.3.peg.116

5. dihydrofolate synthase, EC 6.3.2.12
   Dihydropteroate + ATP + L-glutamate => ADP + 7,8-Dihydrofolate + H+ + phosphate  (cytosol)
   Genes: 658089.3.118_11_19.peg or 658089.3.2347_11_19.peg

6. Dihydrofolate Reductase, EC 1.5.1.3
   7,8-Dihydrofolate + H+ + NADPH <=> NADP+ + 5,6,7,8-Tetrahydrofolate  (cytosol)
   Genes: 658089.3.2115_12.peg

7. 1-deoxy-D-xylulose 5-phosphate synthase, EC 4.1.3.37
   Glyceraldehyde 3-phosphate + H+ + Pyruvate => CO2 + 1-deoxy-D-xylulose 5-phosphate  (cytosol)
   Genes: 658089.3.1364.peg or 658089.3.2300.peg

8. thiazole phosphate synthesis
   ATP + L-cysteine + 1-deoxy-D-xylulose 5-phosphate + L-tyrosine => 4-Hydroxy-benzyl alcohol + 4-Methyl-5-(2-phosphoethyl)-thiazole + L-alanine + AMP + CO2 + H2O + H+ + Diphosphate  (cytosol)
   Genes: (658089.3.peg.1313 and 658089.3.peg.1485 and 658089.3.peg.1869 and 658089.3.peg.2399 and 658089.3.peg.346 and 658089.3.peg.787 and 658089.3.peg.934 and 658089.3.peg.935 and 658089.3.peg.936) or (658089.3.peg.1313 and 658089.3.peg.1485 and 658089.3.peg.934 and 658089.3.peg.935 and 658089.3.peg.936) or (658089.3.peg.1313 and 658089.3.peg.1869 and 658089.3.peg.934 and 658089.3.peg.935 and 658089.3.peg.936) or (658089.3.peg.1313 and 658089.3.peg.787 and 658089.3.peg.934 and 658089.3.peg.935 and 658089.3.peg.936)

9. thiamine-phosphate diphosphorylase, EC 2.5.1.3
   2-Methyl-4-amino-5-hydroxymethylpyrimidine diphosphate + 4-Methyl-5-(2-phosphoethyl)-thiazole + H+ => Thiamin monophosphate + Diphosphate  (cytosol)
   Genes: 658089.3.peg.55 or 658089.3.peg.903

10. 8-amino-7-oxononanoate synthase, EC 2.3.1.47
   Pimeloyl-CoA + L-alanine + H+ <=> 8-Amino-7-oxononanoate + CO2 + CoA  (cytosol)

11. adenosylmethionine-8-amino-7-oxononanoate transaminase, EC 2.6.1.62
   8-Amino-7-oxononanoate + S-Adenosyl-L-methionine <=> S-Adenosyl-4-methylthio-2-oxobutanoate + 7,8-Diaminononanoate  (cytosol)
   Genes: 658089.3.707.peg

12. Glutamyl-tRNA synthetase, EC 6.1.1.17
   ATP + L-glutamate + tRNA (Glu) => AMP + L-Glutamyl-tRNA(Glu) + Diphosphate  (cytosol)
   Genes: 658089.3.peg.301

13. glutamyl-tRNA reductase, EC 1.2.1.70
   L-Glutamyl-tRNA(Glu) + H+ + NADPH => tRNA (Glu) + L-Glutamate 1-semialdehyde + NADP+  (cytosol)
   Genes: 658089.3.peg.1506

14. glutamate-1-semialdehyde aminotransferase, EC 5.4.3.8
   L-Glutamate 1-semialdehyde <=> 5-Amino-4-oxopentanoate  (cytosol)
   Genes: 658089.3.peg.1507

15. Porphobilinogen Synthase, EC 4.2.1.24
   2 5-Amino-4-oxopentanoate => 2 H2O + H+ + Porphobilinogen  (cytosol)
   Genes: 658089.3.peg.1508

16. Hydroxymethylbilane Synthase, EC 2.5.1.61, 4.3.1.8
   4 Porphobilinogen + H2O => Hydroxymethylbilane + 4 Ammonium  (cytosol)
   Genes: 658089.3.peg.1502 and 658089.3.peg.1503 and 658089.3.peg.1504 and 658089.3.peg.1505

17. O-Phospho-4-hydroxy-L-threonine:2-oxoglutarate aminotransferase, EC 2.6.1.52
   2-Oxo-3-hydroxy-4-phosphobutanoate + L-glutamate <=> 2-Oxoglutarate + O-Phospho-4-hydroxy-L-threonine  (cytosol)
   Genes: 658089.3.24.peg

18. 4-Hydroxy-L-threonine synthase, EC 4.2.3.1
   O-Phospho-4-hydroxy-L-threonine + H2O => 4-Hydroxy-L-threonine + phosphate  (cytosol)
   Genes: 658089.3.peg.2087

19. 4-amino-2-methyl-5-phosphomethylpyrimidine synthetase
   5-amino-1-(5-phospho-D-ribosyl)imidazole + H2O + NAD+ => 4-Amino-2-methyl-5-phosphomethylpyrimidine + 2 Formate + 3 H+ + NADH  (cytosol)
   Genes: 658089.3.peg.2385

20. phosphomethylpyrimidine kinase, EC 2.7.4.7
   4-Amino-2-methyl-5-phosphomethylpyrimidine + ATP => 2-Methyl-4-amino-5-hydroxymethylpyrimidine diphosphate + ADP  (cytosol)
   Genes: 658089.3.1513_18.peg

21. Aspartate 1-Decarboxylase, EC 4.1.1.11, 4.1.1.15
   L-aspartate + H+ => beta-alanine + CO2  (cytosol)
   Genes: 658089.3.2524.peg

22. pantothenate synthase, EC 6.3.2.1
   beta-alanine + ATP + (R)-Pantoate => (R)-Pantothenate + AMP + H+ + Diphosphate  (cytosol)
   Genes: 658089.3.2525.peg

23. Pantothenate Kinase, EC 2.7.1.33
   ATP + (R)-Pantothenate => D-4-Phosphopantothenate + ADP + H+  (cytosol)
   Genes: 658089.3.2925_9.peg

24. L-aspartate oxidase, EC 1.4.3.16
   L-aspartate + O2 => Hydrogen peroxide + H+ + Iminoaspartate  (cytosol)
   Genes: 658089.3.457.peg

25. quinolinate synthase, EC 4.1.99.-
   Dihydroxyacetone phosphate + Iminoaspartate => 2 H2O + phosphate + quinolinate(2-)  (cytosol)
   Genes: 658089.3.458.peg

26. Nicotinate-Nucleotide Diphosphorylase (Carboxylating), EC 2.4.2.19
   quinolinate(2-) + 2 H+ + 5-Phospho-alpha-D-ribose 1-diphosphate => CO2 + Nicotinate D-ribonucleotide + Diphosphate  (cytosol)
   Genes: 658089.3.456.peg

27. Biotin synthase, EC 2.8.1.6
   Dethiobiotin + Sulfur + S-Adenosyl-L-methionine => Biotin + 5-Deoxyadenosine + H+ + L-methionine  (cytosol)
   Genes: 658089.3.566.peg

28. Cobinamide adenyltransferase, EC 2.5.1.17
   Cobinamide + ATP + H+ <=> Adenosyl cobinamide + triphosphate(5-)  (cytosol)
   Genes: 658089.3.peg.139

29. cob(I)alamin adenosyltransferase, EC 2.5.1.17
   Cob(I)alamin + ATP + H+ <=> Adenosylcobalamin + triphosphate(5-)  (cytosol)
   Genes: 658089.3.peg.139

30. 6-carboxyhexanoate-CoA ligase, EC 6.2.1.14
   Pimelate + ATP + CoA => AMP + Pimeloyl-CoA + Diphosphate  (cytosol)

31. Coproporphyrinogen Oxidase (O2 Required), EC 1.3.3.3
   Coproporphyrinogen III + 2 H+ + O2 => Protoporphyrinogen IX + 2 CO2 + 2 H2O  (cytosol)
   Genes: 658089.3.peg.2774

32. 3,4-Dihydroxy-2-butanone-4-phosphate synthase, EC 4.1.99.12
   D-ribulose 5-phosphate(2-) => 3,4-dihydroxy-2-butanone 4-phosphate + Formate + H+  (cytosol)
   Genes: 658089.3.1235_6.peg or 658089.3.699_6.peg

33. riboflavin synthase, EC 2.5.1.9
   4-(1-D-Ribitylamino)-5-aminouracil + 3,4-dihydroxy-2-butanone 4-phosphate => 6,7-Dimethyl-8-(1-D-ribityl)lumazine + 2 H2O + phosphate  (cytosol)
   Genes: 658089.3.1234_8.peg

34. riboflavin synthase, EC 2.5.1.9
   2 6,7-Dimethyl-8-(1-D-ribityl)lumazine => 4-(1-D-Ribitylamino)-5-aminouracil + Riboflavin  (cytosol)
   Genes: 658089.3.1236_10.peg

35. Riboflavin Kinase, EC 2.7.1.26
   Riboflavin + ATP => ADP + FMN + H+  (cytosol)
   Genes: 658089.3.2245_17_19.peg

36. FMN Adenylyltransferase, EC 2.7.7.2
   ATP + FMN + H+ => FAD + Diphosphate  (cytosol)
   Genes: 658089.3.2245_17_19.peg

37. diaminohydroxyphosphoribosylaminopryrimidine deaminase (25drapp), EC 3.5.4.26
   2,5-Diamino-6-(ribosylamino)-4-(3H)-pyrimidinone 5-phosphate + H2O + H+ => 5-Amino-6-(5-phosphoribosylamino)uracil + Ammonium  (cytosol)
   Genes: 658089.3.1237_2_5.peg

38. 5-amino-6-(5-phosphoribosylamino)uracil reductase, EC 1.1.1.193
   5-Amino-6-(5-phosphoribosylamino)uracil + H+ + NADPH => 5-Amino-6-(5-phosphoribitylamino)uracil + NADP+  (cytosol)
   Genes: 658089.3.1237_2_5.peg

39. Dephospho Coenzyme A Kinase, EC 2.7.1.24
   Dephospho-CoA + ATP => ADP + CoA + H+  (cytosol)
   Genes: 658089.3.2673_12.peg

40. Erythrose 4-phosphate dehydrogenase, EC 1.2.1.72
   D-Erythrose 4-phosphate + H2O + NAD+ <=> 4-Phospho-D-erythronate + 2 H+ + NADH  (cytosol)
   Genes: 658089.3.1780.peg

41. Erythronate 4-phosphate (4per) dehydrogenase, EC 1.1.1.290
   4-Phospho-D-erythronate + NAD+ <=> H+ + NADH + 2-Oxo-3-hydroxy-4-phosphobutanoate  (cytosol)
   Genes: 658089.3.23_4.peg or 658089.3.2387_4.peg or 658089.3.371_4.peg

42. GTP Cyclohydrolase I, EC 3.5.4.16
   GTP + H2O => 7,8-dihydroneopterin 3-triphosphate(4-) + Formate + H+  (cytosol)
   Genes: 658089.3.1676_1.peg

43. Dihydroneopterin triphosphate pyrophosphatase, EC 3.6.1.-
   7,8-dihydroneopterin 3-triphosphate(4-) + H2O => Dihydroneopterin monophosphate + H+ + Diphosphate  (cytosol)

44. Dihydroneopterin monophosphate dephosphorylase, EC 3.6.1.-
   Dihydroneopterin monophosphate + H2O => Dihydroneopterin + phosphate  (cytosol)

45. GTP diphosphokinase, EC 2.7.6.5
   ATP + GTP => Guanosine 3-diphosphate 5-triphosphate + AMP + H+  (cytosol)
   Genes: (658089.3.peg.1442 and 658089.3.peg.1712 and 658089.3.peg.2200) or 658089.3.peg.2185 or 658089.3.peg.2719

46. hydroxyethylthiazole kinase, EC 2.7.1.50
   4-Methyl-5-(2-hydroxyethyl)-thiazole + ATP => 4-Methyl-5-(2-phosphoethyl)-thiazole + ADP + H+  (cytosol)
   Genes: 658089.3.peg.56

47. hydroxymethylpyrimidine kinase (ATP), EC 2.7.1.49
   4-Amino-5-hydroxymethyl-2-methylpyrimidine + ATP => 4-Amino-2-methyl-5-phosphomethylpyrimidine + ADP + H+  (cytosol)
   Genes: 658089.3.peg.1513

48. 6-hydroxymethyl-dihydropterin pyrophosphokinase, EC 2.7.6.3
   6-hydroxymethyl dihydropterin + ATP => 6-hydroxymethyl-dihydropterin pyrophosphate + AMP + H+  (cytosol)
   Genes: 658089.3.peg.115

49. 2-C-methyl-D-erythritol 4-phosphate cytidylyltransferase, EC 2.7.7.60
   2-C-methyl-D-erythritol 4-phosphate + CTP + H+ => 4-(cytidine 5-diphospho)-2-C-methyl-D-erythritol + Diphosphate  (cytosol)

50. 4-(cytidine 5-diphospho)-2-C-methyl-D-erythritol kinase, EC 2.7.1.148
   4-(cytidine 5-diphospho)-2-C-methyl-D-erythritol + ATP => 2-phospho-4-(cytidine 5-diphospho)-2-C-methyl-D-erythritol + ADP + H+  (cytosol)
   Genes: 658089.3.peg.2624

51. 2-C-methyl-D-erythritol 2,4-cyclodiphosphate synthase, EC 4.6.1.12
   2-phospho-4-(cytidine 5-diphospho)-2-C-methyl-D-erythritol => 2-C-methyl-D-erythritol 2,4-cyclodiphosphate + CMP  (cytosol)
   Genes: 658089.3.peg.2354

52. 2C-methyl-D-erythritol 2,4 cyclodiphosphate dehydratase, EC 1.17.7.1
   2-C-methyl-D-erythritol 2,4-cyclodiphosphate + NADH => 1-hydroxy-2-methyl-2-(E)-butenyl 4-diphosphate + H2O + NAD+  (cytosol)
   Genes: 658089.3.peg.2258

53. 1-hydroxy-2-methyl-2-(E)-butenyl 4-diphosphate reductase (dmpp), EC 1.17.1.2
   1-hydroxy-2-methyl-2-(E)-butenyl 4-diphosphate + H+ + NADH => Dimethylallyl diphosphate + H2O + NAD+  (cytosol)
   Genes: 658089.3.peg.857

54. Dimethylallyltranstransferase, EC 2.5.1.1
   Dimethylallyl diphosphate + Isopentenyl diphosphate => Geranyl diphosphate + Diphosphate  (cytosol)
   Genes: 658089.3.peg.2301

55. Geranyltranstransferase, EC 2.5.1.10
   Geranyl diphosphate + Isopentenyl diphosphate => Farnesyl diphosphate + Diphosphate  (cytosol)
   Genes: 658089.3.peg.2301

56. Undecaprenyl diphosphate synthase, EC 2.5.1.31
   Farnesyl diphosphate + 8 Isopentenyl diphosphate => 8 Diphosphate + Undecaprenyl diphosphate  (cytosol)

57. Isopentenyl-Diphosphate D-Isomerase, EC 5.3.3.2
   Isopentenyl diphosphate <=> Dimethylallyl diphosphate  (cytosol)
   Genes: 658089.3.peg.1288

58. 1-hydroxy-2-methyl-2-(E)-butenyl 4-diphosphate reductase (ipdp), EC 1.17.1.2
   1-hydroxy-2-methyl-2-(E)-butenyl 4-diphosphate + H+ + NADH => H2O + Isopentenyl diphosphate + NAD+  (cytosol)
   Genes: 658089.3.peg.857

59. 3-methyl-2-oxobutanoate hydroxymethyltransferase, EC 2.1.2.11
   3-methyl-2-oxobutanoate + H2O + 5,10-Methylenetetrahydrofolate => 2-Dehydropantoate + 5,6,7,8-Tetrahydrofolate  (cytosol)
   Genes: 658089.3.2526.peg

60. 2-dehydropantoate 2-reductase, EC 1.1.1.169
   2-Dehydropantoate + H+ + NADPH => (R)-Pantoate + NADP+  (cytosol)
   Genes: 658089.3.1893.peg

61. NAD Kinase, EC 2.7.1.23
   ATP + NAD+ => ADP + H+ + NADP+  (cytosol)
   Genes: 658089.3.peg.2298

62. NAD synthase (nh3), EC 6.3.1.5, 6.3.5.1
   Deamino-NAD+ + ATP + Ammonium => AMP + H+ + NAD+ + Diphosphate  (cytosol)
   Genes: 658089.3.2336.peg

63. nicotinamide-nucleotide adenylyltransferase, EC 2.7.7.1, 2.7.7.18
   NMN + ATP + H+ => NAD+ + Diphosphate  (cytosol)
   Genes: 658089.3.peg.37

64. nicotinamidase, EC 3.5.1.19
   Nicotinamide + H2O => Nicotinate + Ammonium  (cytosol)
   Genes: 658089.3.peg.1972

65. Octaprenyl-hydroxybenzoate decarboxylase, EC 4.1.1.-
   3-Octaprenyl-4-hydroxybenzoate + H+ => 2-Octaprenylphenol + CO2  (cytosol)
   Genes: 658089.3.1626_6.peg

66. Phosphopantothenoylcysteine Decarboxylase, EC 4.1.1.36
   N-((R)-4-Phosphopantothenoyl)-L-cysteine + H+ => Pantetheine 4-phosphate + CO2  (cytosol)
   Genes: 658089.3.2522.peg or 658089.3.2523.peg

67. guanosine-3,5-bis(diphosphate) 3-diphosphatase, EC 3.1.7.2
   Guanosine 3,5-bis(diphosphate) + H2O => GDP + Diphosphate  (cytosol)
   Genes: 658089.3.peg.2200

68. Pyridoxamine Kinase, EC 2.7.1.35
   Pyridoxamine + ATP => Pyridoxamine 5-phosphate + ADP + H+  (cytosol)
   Genes: 658089.3.peg.369

69. Pyridoxal Kinase, EC 2.7.1.35
   Pyridoxal + ATP => ADP + H+ + Pyridoxal 5-phosphate  (cytosol)
   Genes: 658089.3.369_11.peg

70. Pyridoxine Kinase, EC 2.7.1.35
   Pyridoxine + ATP => Pyridoxine 5-phosphate + ADP + H+  (cytosol)
   Genes: 658089.3.peg.369

71. uroporphyrinogen methyltransferase, EC 2.1.1.107
   Uroporphyrinogen III + 2 S-Adenosyl-L-methionine => 2 S-Adenosyl-L-homocysteine + dihydrosirohydrochlorin + H+  (cytosol)
   Genes: 658089.3.peg.1509

72. sirohydrochlorin dehydrogenase (NAD), EC 1.3.1.76, 2.1.1.107
   dihydrosirohydrochlorin + NAD+ => sirohydrochlorin + H+ + NADH  (cytosol)
   Genes: 658089.3.1509_1_2.peg or 658089.3.1509_1_2.peg

73. sirohydrochlorin ferrochelatase, EC 2.1.1.107, 1.3.1.76, 4.99.1.4
   Fe2+ + sirohydrochlorin => Siroheme + 3 H+  (cytosol)
   Genes: 658089.3.peg.1509

Genes: 658089.3.peg.2087, 658089.3.peg.2769, 658089.3.19.peg, 658089.3.16_21.peg, 658089.3.17_22.peg, 658089.3.18_22.peg, 658089.3.707.peg, 658089.3.peg.2385, 658089.3.1237_2_5.peg, 658089.3.2524.peg, 658089.3.457.peg, 658089.3.566.peg, 658089.3.peg.139, 658089.3.peg.2624, 658089.3.peg.2774, 658089.3.1235_6.peg, 658089.3.699_6.peg, 658089.3.2115_12.peg, 658089.3.118_11_19.peg, 658089.3.2347_11_19.peg, 658089.3.peg.116, 658089.3.peg.2301, 658089.3.peg.857, 658089.3.2673_12.peg, 658089.3.1893.peg, 658089.3.1364.peg, 658089.3.2300.peg, 658089.3.1780.peg, 658089.3.2245_17_19.peg, 658089.3.peg.1507, 658089.3.peg.1506, 658089.3.peg.301, 658089.3.1676_1.peg, 658089.3.peg.1442, 658089.3.peg.1712, 658089.3.peg.2200, 658089.3.peg.2185, 658089.3.peg.2719, 658089.3.peg.56, 658089.3.peg.1502, 658089.3.peg.1503, 658089.3.peg.1504, 658089.3.peg.1505, 658089.3.peg.1513, 658089.3.peg.115, 658089.3.peg.1288, 658089.3.peg.2258, 658089.3.peg.2354, 658089.3.2526.peg, 658089.3.peg.2298, 658089.3.2336.peg, 658089.3.peg.37, 658089.3.peg.1972, 658089.3.456.peg, 658089.3.24.peg, 658089.3.1626_6.peg, 658089.3.2525.peg, 658089.3.23_4.peg, 658089.3.2387_4.peg, 658089.3.371_4.peg, 658089.3.1513_18.peg, 658089.3.2925_9.peg, 658089.3.peg.1508, 658089.3.2522.peg, 658089.3.2523.peg, 658089.3.peg.369, 658089.3.369_11.peg, 658089.3.458.peg, 658089.3.1234_8.peg, 658089.3.1236_10.peg, 658089.3.1509_1_2.peg, 658089.3.peg.1509, 658089.3.peg.1313, 658089.3.peg.1485, 658089.3.peg.1869, 658089.3.peg.2399, 658089.3.peg.346, 658089.3.peg.787, 658089.3.peg.934, 658089.3.peg.935, 658089.3.peg.936, 658089.3.peg.55, 658089.3.peg.903

Subsystem: Cofactor and Prosthetic Group Biosynthesis